Organism: Saccharomyces cerevisiae
Category: Metabolite Pathway / Metabolic

## Reactions and transport
1. Hydrogen Ion + Glycerone phosphate + NADPH => NADP + Glycerol 3-phosphate
2. (2E)-Hexadecenoyl-CoA + Glycerol 3-phosphate => Coenzyme A + 1-palmitoylglycerol 3-phosphate; enzyme: Glycerol-3-phosphate O-acyltransferase (GPT2, SCT1)
3. Palmityl-CoA + 1-palmitoylglycerol 3-phosphate => Coenzyme A + PA(10:0/16:1(11Z)); enzyme: oleoyl-CoA: lysophosphatidate acyltransferase (LOA1, ALE1, TGL4, SLC1, TGL5)
4. Transport: PA(10:0/16:1(11Z)) [Endoplasmic Reticulum] => PA(10:0/16:1(11Z)) [Mitochondrial Outer Membrane]; transporter: ERMES COMPLEX (MMM1, MDM12, MDM10, MDM34)
5. Transport: PA(10:0/16:1(11Z)) [Mitochondrial Outer Membrane] => PA(10:0/16:1(11Z)) [Inner Membrane]; transporter: Ups1/Mdm35p heterodimer (UPS1, MDM35)
6. PA(10:0/16:1(11Z)) + Cytidine triphosphate + Hydrogen Ion => Pyrophosphate + CDP-DG(10:0/16:1(11Z)); enzyme: Phosphatidate cytidylyltransferase (CDS1, TAM41); EC 2.7.7.41
7. CDP-DG(10:0/16:1(11Z)) + Glycerol 3-phosphate => Cytidine monophosphate + PGP(16:0/16:0) + Hydrogen Ion; enzyme: CDP-diacylglycerol--glycerol-3-phosphate 3-phosphatidyltransferase (PGS1); EC 2.7.8.5
8. Water + PGP(16:0/16:0) => PG(16:0/16:0) + Phosphate; enzyme: Phosphatidylglycerophosphatase GEP4, mitochondrial (GEP4); EC 3.1.3.27
9. PG(16:0/16:0) + CDP-DG(18:1(11Z)/28:0) => Cytidine monophosphate + Hydrogen Ion + CL(10:0/16:1(11Z)/18:1(11Z)/28:0); enzyme: Cardiolipin synthase (CMP-forming) (CRD1); EC 2.7.8.41
10. CL(10:0/16:1(11Z)/18:1(11Z)/28:0) => CL(10:0/16:1(11Z)/18:1(11Z)/28:0) (the change is not specified)
11. CL(10:0/16:1(11Z)/18:1(11Z)/28:0) => 1-MLCL(0:0/16:0/16:0/16:0); enzyme: lipase Cldp1 (CENPK1137D_3078)
12. 1-MLCL(0:0/16:0/16:0/16:0) => 2-MLCL(16:0/16:0/16:0/0:0)
13. 2-MLCL(16:0/16:0/16:0/0:0) => 2-MLCL(16:0/16:0/16:0/0:0) (the change is not specified)
14. 2-MLCL(16:0/16:0/16:0/0:0) => CL(10:0/16:1(11Z)/18:1(11Z)/28:0); enzyme: transacylase Taz1p (CENPK1137D_1833)

## Proteins
Glycerol-3-phosphate O-acyltransferase 2 (GPT2, P36148); Glycerol-3-phosphate O-acyltransferase 1 (SCT1, P32784); acyl-CoA:lyso-phospholipid acyltransferase (ALE1, Q08548); Probable 1-acyl-sn-glycerol-3-phosphate acyltransferase (SLC1, P33333); Lipase 4 (TGL4, P36165); Lysophosphatidic acid:oleoyl-CoA acyltransferase 1 (LOA1, Q06508); Lipase 5 (TGL5, Q12043); CDP-diacylglycerol--glycerol-3-phosphate 3-phosphatidyltransferase (PGS1, P25578); Phosphatidate cytidylyltransferase, mitochondrial (TAM41, P53230); Phosphatidylglycerophosphatase GEP4, mitochondrial (GEP4, P38812); Protein UPS1, mitochondrial (UPS1, Q05776); Mitochondrial distribution and morphology protein 34 (MDM34, P53083); Phosphatidate cytidylyltransferase (CDS1, P38221); Mitochondrial distribution and morphology protein 35 (MDM35, O60200); Maintenance of mitochondrial morphology protein 1 (MMM1, P41800); Mitochondrial distribution and morphology protein 10 (MDM10, P18409); Mitochondrial distribution and morphology protein 12 (MDM12, Q92328); Cardiolipin synthase (CMP-forming) (CRD1, Q07560); lipase Cldp1 (CENPK1137D_3078, N1P9W4); transacylase Taz1p (CENPK1137D_1833, N1NWI7)

## Metabolites
(2E)-Hexadecenoyl-CoA; 1-MLCL(0:0/16:0/16:0/16:0); 1-palmitoylglycerol 3-phosphate; 2-MLCL(16:0/16:0/16:0/0:0); CDP-DG(10:0/16:1(11Z)); CDP-DG(18:1(11Z)/28:0); CL(10:0/16:1(11Z)/18:1(11Z)/28:0); Coenzyme A; Cytidine monophosphate; Cytidine triphosphate; Glycerol 3-phosphate; Glycerone phosphate; Hydrogen Ion; NADP; NADPH; PA(10:0/16:1(11Z)); PG(16:0/16:0); PGP(16:0/16:0); Palmityl-CoA; Phosphate; Pyrophosphate; Water

## Description
The biosynthesis of cardiolipin (CL) begins in the endoplasmic reticulum. Glycerone phosphate interacts with an NADPH resulting in the release of NADP and glycerol 3-phosphate. Glycerol 3-phosphate reacts with glycerol-3-phosphate O-acyltransferase resulting in the release of 1-acyl-sn-glycerol 3-phosphate (lysophosphatidic acid or LysoPA). The resulting compound reacts with an acyl-CoA via lysophosphatidate acyltransferase, resulting in the release of a phosphatidic acid (PA or 1,2-diacyl-sn-glycerol 3-phosphate). Phosphatidic acid is transported to the mitochondrial outer membrane. Once in, it gets transported into the mitochondrial inner membrane. The phosphatidic acid reacts with cytidine triphosphate through a phosphatidate cytidyltransferase resulting in the release of a CDP-diacylglycerol (CDP-DG). The resulting compound reacts with a glycerol 3-phosphate through a CDP-diacylglycerol-glycerol-3-phosphate 3-phosphatidyltransferase resulting in the release of cytidine monophosphate and phosphatidylglycerophosphate (PGP). PGP reacts with phosphatidylglycerophosphatase GEP4 resulting in the release of phosphatidylglycerol (PG). PG reacts with a CDP-DG through a cardiolipin synthase resulting in the release of CL and cytidine monophosphate. Cardiolipin remodelling begins with the removal of an acyl chain to form 1-monolysocardiolipin (1-MLCL) via the lipase Cld1p. This is followed by the enzyme Taz1p transferring an acyl chain from a phospholipid (e.g. phosphatidylcholine) to reform cardiolipin.

## References
PMID 8196651, PMID 7961476, PMID 15210723, PMID 7476212, PMID 8789261, PMID 9169874, PMID 11544256, PMID 8196765, PMID 24374639, PMID 7608137, PMID 1332308, PMID 8972579, PMID 8203164

Pathway: Cardiolipin Biosynthesis CL(10:0/16:1(11Z)/18:1(11Z)/28:0) (SMP0004599, PW005397)